1759399.3 (emmamglass/PATHGENN): Nicotinate and nicotinamide metabolism
Organism: Streptococcus sp. A12
17 reactions and 19 genes.
The model file names no subsystems; reactions are grouped by the subsystem or pathway that their identifiers have in BiGG, VMH, KEGG or MetaCyc, so a group may be only a fragment of its pathway.
Identifiers like mhyd:GTQ55_10270 are KEGG genes, often of other species, which seem to stand in for this genome's matching genes.

- NH3 + Maleate <-> H2O + Maleamate in the cytosol. Maleamate Amidohydrolase (EC 3.5.1.107), encoded by mhyd:GTQ55_10270.
- ATP + NAD <-> NADP + ADP + H+ in the cytosol. Rxnbwi-19.X (EC 2.7.1.23), encoded by stra:ATM98_02290.
- H2O + NAD -> AMP + 2 H+ + Nicotinamide ribonucleotide in the cytosol. NAD diphosphatase (EC 3.6.1.22, 3.6.1.9), encoded by apel:CA267_016805 or gem:GM21_1747 or pds:CAY62_08700.
- Nicotinamide ribonucleotide + ATP <-> NAD + PPi in the cytosol. Atp:Nicotinamide-Nucleotide Adenylyltransferase, Nucleus (EC 2.7.7.1, 2.7.7.18), encoded by smf:Smon_0517 or aex:Astex_2301 or obj:EIO64_03080 or stra:ATM98_06335 or mul:MUL_3692 or stra:ATM98_04960.
- N-Ribosylnicotinamide + ATP <-> ADP + H+ + Nicotinamide ribonucleotide in the cytosol. ATP:N-ribosylnicotinamide 5'-phosphotransferase (EC 2.7.1.22), encoded by smf:Smon_0517 or stra:ATM98_06335.
- H2O + Nicotinamide ribonucleotide <-> NH3 + Nicotinate ribonucleotide in the cytosol. Nicotinamide-D-ribonucleotide amidohydrolase (EC 3.5.1.42), encoded by stra:ATM98_06570.
- Nicotinate ribonucleotide + ATP -> Deamido-NAD + PPi in the cytosol. Atp:Nicotinamide-Nucleotide Adenylyltransferase, Nucleus (EC 2.7.7.1, 2.7.7.18), encoded by smf:Smon_0517 or aex:Astex_2301 or obj:EIO64_03080 or stra:ATM98_06335 or mul:MUL_3692 or stra:ATM98_04960.
- ATP + NH3 + Deamido-NAD -> NAD + PPi + AMP + 2 H+ in the cytosol. Nad(+) Synthetase (EC 6.3.1.5, 6.3.5.1), encoded by stra:ATM98_09060.
- H2O + Deamido-NAD <-> AMP + 2 H+ + Nicotinate ribonucleotide in the cytosol. Deamino-NAD+ nucleotidohydrolase (EC 3.6.1.22, 3.6.1.9), encoded by apel:CA267_016805 or gem:GM21_1747 or pds:CAY62_08700.
- PPi + Nicotinate ribonucleotide <-> PRPP + Niacin in the cytosol. Nicotinate Phosphoribosyltransferase (EC 2.4.2.11), encoded by stra:ATM98_09055 or aaxa:NCTC10138_01451.
- Nicotinate D-ribonucleoside + Phosphate <-> Niacin + H+ + Ribose 1-phosphate in the cytosol. Nicotinate D-ribonucleoside:orthophosphate ribosyltransferase (EC 2.4.2.1), encoded by stra:ATM98_02045 or stra:ATM98_02035.
- H2O + Nicotinamide <-> NH3 + Niacin in the cytosol. Nicotinamidase (EC 3.5.1.19, 3.5.1.4), encoded by tep:TepRe1_1603.
- Phosphate + N-Ribosylnicotinamide <-> Nicotinamide + H+ + Ribose 1-phosphate in the cytosol. N-Ribosylnicotinamide:orthophosphate ribosyltransferase (EC 2.4.2.1), encoded by stra:ATM98_02045 or stra:ATM98_02035.
- H2O + Nicotinate ribonucleotide -> Phosphate + Nicotinate D-ribonucleoside in the cytosol. Nicotinate D-ribonucleotide phosphohydrolase (EC 3.1.3.5), encoded by bana:BARAN1_0251.
- CO2 + PPi + Nicotinate ribonucleotide -> H+ + PRPP + Quinolinate in the cytosol. Nicotinate-Nucleotide:Pyrophosphate Phosphoribosyltransferase (Carboxylating) (EC 2.4.2.19), no gene assigned.
- Quinolinate + 2 H2O + Phosphate + H+ -> Iminoaspartate + Glycerone-phosphate in the cytosol. Glycerone Phosphate:Iminosuccinate Alkyltransferase (Cyclizing) (EC 2.5.1.72), no gene assigned.
- H2O + Nicotinamide ribonucleotide <-> Phosphate + N-Ribosylnicotinamide in the cytosol. Nicotinamide ribonucleotide phosphohydrolase (EC 3.1.3.5), encoded by bana:BARAN1_0251.

Genes: mhyd:GTQ55_10270, smf:Smon_0517, aex:Astex_2301, obj:EIO64_03080, stra:ATM98_06335, mul:MUL_3692, stra:ATM98_04960, stra:ATM98_02045, stra:ATM98_02035, stra:ATM98_09055, aaxa:NCTC10138_01451, stra:ATM98_02290, stra:ATM98_09060, apel:CA267_016805, gem:GM21_1747, pds:CAY62_08700, stra:ATM98_06570, bana:BARAN1_0251, tep:TepRe1_1603